Path2Models BMID000000142448: Purine metabolism
Organism: Mycobacterium tuberculosis (strain ATCC 35801 / TMC 107 / Erdman)
71 reactions and 60 genes.
The model assigns no subsystems; reactions are grouped by the KEGG pathway of their KEGG reaction, so a group may be only a fragment of its pathway. Arrows are two-way because the pipeline did not curate directions.

- pyruvate + ATP <=> H(+) + ADP + phosphoenolpyruvate in the intracellular. ATP:pyruvate 2-O-phosphotransferase (EC 2.7.1.40), encoded by ERDMAN_1778 or ERDMAN_2691. KEGG R00200.
- H(+) + pyruvate + GTP <=> H(+) + GDP(2-) + phosphoenolpyruvate in the intracellular. GTP:pyruvate 2-O-phosphotransferase (EC 2.7.1.40), encoded by ERDMAN_1778 or ERDMAN_2691. KEGG R00430.
- thioredoxin + GDP(2-) <=> thioredoxin disulfide + H2O + dGDP in the intracellular. 2'-Deoxyguanosine 5'-diphosphate:oxidized-thioredoxin 2'-oxidoreductase (EC 1.17.4.1), encoded by ERDMAN_0261 or ERDMAN_0624 or ERDMAN_2180 or ERDMAN_3337 or ERDMAN_3340. KEGG R02019.
- dGDP + ADP <=> ATP + dGMP(2-) in the intracellular. ATP:dGMP phosphotransferase (EC 2.7.4.12, 2.7.4.8), encoded by ERDMAN_1547. KEGG R02090.
- H2O + dGTP(3-) <=> H(+) + diphosphate(3-) + dGMP(2-) in the intracellular. 2'-Deoxyguanosine 5'-triphosphate diphosphohydrolase (EC 3.5.4.25, 3.6.1.-, 3.6.1.19, 3.6.1.23, 3.6.1.55, 3.6.1.56), encoded by ERDMAN_1137 or ERDMAN_1501. KEGG R01855.
- H2O + L-glutamine zwitterion + 5-phosphoribosyl diphosphate <=> diphosphate(3-) + 5-phosphonato-D-ribosylaminium(1-) + L-glutamate in the intracellular. 5-phosphoribosylamine:diphosphate phospho-alpha-D-ribosyltransferase (glutamate-amidating) (EC 2.4.2.14), encoded by ERDMAN_0892. KEGG R01072.
- H2O + 5'-xanthylate(2-) + ATP + L-glutamine zwitterion <=> 2 H(+) + diphosphate(3-) + GMP(3-) + AMP + L-glutamate in the intracellular. Xanthosine-5'-phosphate:L-glutamine amido-ligase (AMP-forming) (EC 6.3.4.1, 6.3.5.2), encoded by ERDMAN_3716. KEGG R01231.
- H2O + ATP + L-glutamine zwitterion + N(2)-formyl-N(1)-(5-phospho-D-ribosyl)glycinamide(2-) <=> H(+) + 2-(Formamido)-N1-(5-prime-phosphoribosyl)acetamidine + ADP + L-glutamate + phosphate in the intracellular. 5'-Phosphoribosylformylglycinamide:L-glutamine amido-ligase (ADP-forming) (EC 6.3.5.3), encoded by ERDMAN_0871 or ERDMAN_0872 or ERDMAN_0888. KEGG R04463.
- H(+) + ATP + 2-(Formamido)-N1-(5-prime-phosphoribosyl)acetamidine <=> H(+) + 5-amino-1-(5-phosphonato-D-ribosyl)imidazol-3-ium + ADP + phosphate in the intracellular. 2-(Formamido)-N1-(5-phosphoribosyl)acetamidine cyclo-ligase (ADP-forming) (EC 6.3.3.1), encoded by ERDMAN_0893. KEGG R04208.
- 2 H(+) + 5-carboxylatoamino-1-(5-O-phosphonato-D-ribosyl)imidazole(3-) + ADP + phosphate <=> ATP + 5-amino-1-(5-phosphonato-D-ribosyl)imidazol-3-ium + bicarbonate in the intracellular. 5-amino-1-(5-phospho-D-ribosyl)imidazole:carbon-dioxide ligase (ADP-forming) (EC 6.3.4.18), encoded by ERDMAN_3592. KEGG R07404.
- 2 H(+) + diphosphate(3-) + GMP(3-) + AMP <=> NH4(+) + 5'-xanthylate(2-) + ATP in the intracellular. Xanthosine-5'-phosphate:ammonia ligase (AMP-forming) (EC 6.3.4.1, 6.3.5.2), encoded by ERDMAN_3716. KEGG R01230.
- H(+) + H2O + 2'-deoxyadenosine <=> NH4(+) + 2'-deoxyinosine in the intracellular. Deoxyadenosine aminohydrolase (EC 3.5.4.17, 3.5.4.4), encoded by ERDMAN_3631. KEGG R02556.
- hypoxanthine + 2-deoxy-alpha-D-ribose 1-phosphate(2-) <=> phosphate + 2'-deoxyinosine in the intracellular. Deoxyinosine:orthophosphate ribosyltransferase (EC 2.4.2.1, 2.4.2.4), encoded by ERDMAN_3623. KEGG R02748.
- H(+) + H2O + adenosine <=> NH4(+) + inosine in the intracellular. Adenosine aminohydrolase (EC 3.5.4.4), encoded by ERDMAN_3631. KEGG R01560.
- hypoxanthine + alpha-D-ribose 1-phosphate(2-) <=> inosine + phosphate in the intracellular. inosine:phosphate alpha-D-ribosyltransferase (EC 2.4.2.1, 2.4.2.15, 2.4.2.44), encoded by ERDMAN_3623. KEGG R01863.
- 2 H(+) + urea + H2O <=> CO(2) + 2 NH4(+) in the intracellular. Urea amidohydrolase (EC 3.5.1.5), encoded by ERDMAN_2037 or ERDMAN_2038 or ERDMAN_2039. KEGG R00131.
- H(+) + NADH(2-) + 5'-xanthylate(2-) <=> IMP(2-) + H2O + NAD(+) in the intracellular. IMP:NAD+ oxidoreductase (EC 1.1.1.205), encoded by ERDMAN_2032 or ERDMAN_3731 or ERDMAN_3732. KEGG R01130.
- H(+) + IMP(2-) + L-aspartate(1-) + GTP <=> 2 H(+) + GDP(2-) + N(6)-(1,2-dicarboxylatoethyl)-AMP(4-) + phosphate in the intracellular. IMP:L-aspartate ligase (GDP-forming) (EC 6.3.4.4), encoded by ERDMAN_0397. KEGG R01135.
- AMP + fumarate(2-) <=> N(6)-(1,2-dicarboxylatoethyl)-AMP(4-) in the intracellular. N6-(1,2-dicarboxyethyl)AMP AMP-lyase (fumarate-forming) (EC 4.3.2.2), encoded by ERDMAN_0859. KEGG R01083.
- H(+) + GMP(3-) + ATP <=> GDP(2-) + ADP in the intracellular. ATP:GMP phosphotransferase (EC 2.7.4.8), encoded by ERDMAN_1547. KEGG R00332.
- A 3'-phosphopolynucleotide + phosphate <=> GDP(2-) + A 3'-phosphopolynucleotide in the intracellular. polyribonucleotide:phosphate guanylyltransferase (EC 2.7.7.8), encoded by ERDMAN_3049. KEGG R00439.
- A 3'-phosphopolynucleotide + phosphate <=> A 3'-phosphopolynucleotide + ADP in the intracellular. polyribonucleotide:phosphate adenylyltransferase (EC 2.7.7.8), encoded by ERDMAN_3049. KEGG R00437.
- ATP + A 3'-phosphopolynucleotide <=> diphosphate(3-) + A 3'-phosphopolynucleotide in the intracellular. ATP:polynucleotide adenylyltransferase (EC 2.7.7.19, 2.7.7.48, 2.7.7.6), encoded by ERDMAN_0736 or ERDMAN_0737 or ERDMAN_1548 or ERDMAN_3785. KEGG R00435.
- A 3'-phosphopolynucleotide + GTP <=> diphosphate(3-) + A 3'-phosphopolynucleotide in the intracellular. GTP:RNA guanylyltransferase (DNA-directed) (EC 2.7.7.48, 2.7.7.6), encoded by ERDMAN_0736 or ERDMAN_0737 or ERDMAN_1548 or ERDMAN_3785. KEGG R00441.
- diphosphate(3-) + DNA <=> dATP + DNA in the intracellular. Deoxyadenosine 5'-triphosphate:DNA deoxynucleotidyltransferase (DNA-directed) (EC 2.7.7.7), encoded by ERDMAN_0002 or ERDMAN_1722 or ERDMAN_1790 or ERDMAN_2410 or ERDMAN_2654 or ERDMAN_3990 or ERDMAN_4065 or ERDMAN_4075. KEGG R00375.
- ATP + dADP <=> dATP + ADP in the intracellular. ATP:dADP phosphotransferase (EC 2.7.4.6), encoded by ERDMAN_2691 or ERDMAN_1778. KEGG R01137.
- pyruvate + dATP <=> H(+) + dADP + phosphoenolpyruvate in the intracellular. dATP:pyruvate 2-O-phosphotransferase (EC 2.7.1.40), encoded by ERDMAN_1778 or ERDMAN_2691. KEGG R01138.
- thioredoxin + ADP <=> thioredoxin disulfide + H2O + dADP in the intracellular. 2'-Deoxyadenosine 5'-diphosphate:oxidized-thioredoxin 2'-oxidoreductase (EC 1.17.4.1), encoded by ERDMAN_0261 or ERDMAN_0624 or ERDMAN_2180 or ERDMAN_3337 or ERDMAN_3340. KEGG R02017.
- dADP + ADP <=> ATP + dAMP in the intracellular. ATP:dAMP phosphotransferase (EC 2.7.4.11, 2.7.4.3), encoded by ERDMAN_0806. KEGG R01547.
- pyruvate + dGTP(3-) <=> H(+) + dGDP + phosphoenolpyruvate in the intracellular. dGTP:pyruvate 2-O-phosphotransferase (EC 2.7.1.40), encoded by ERDMAN_1778 or ERDMAN_2691. KEGG R01858.
- H(+) + ATP + dGDP <=> dGTP(3-) + ADP in the intracellular. ATP:dGDP phosphotransferase (EC 2.7.4.6), encoded by ERDMAN_2691 or ERDMAN_1778. KEGG R01857.
- diphosphate(3-) + DNA <=> dGTP(3-) + DNA in the intracellular. Deoxyguanosine 5'-triphosphate:DNA deoxynucleotidyltransferase (DNA-directed) (EC 2.7.7.7), encoded by ERDMAN_0002 or ERDMAN_1722 or ERDMAN_1790 or ERDMAN_2410 or ERDMAN_2654 or ERDMAN_3990 or ERDMAN_4065 or ERDMAN_4075. KEGG R00376.
- H2O + dGTP(3-) <=> H(+) + triphosphate(4-) + 2'-deoxyguanosine in the intracellular. dGTP triphosphohydrolase (EC 3.1.5.1), encoded by ERDMAN_2574. KEGG R01856.
- guanine + 2-deoxy-alpha-D-ribose 1-phosphate(2-) <=> 2'-deoxyguanosine + phosphate in the intracellular. Deoxyguanosine:orthophosphate ribosyltransferase (EC 2.4.2.1, 2.4.2.4), encoded by ERDMAN_3623. KEGG R01969.
- adenine + 5-phosphoribosyl diphosphate <=> diphosphate(3-) + AMP in the intracellular. AMP:diphosphate phospho-D-ribosyltransferase (EC 2.4.2.7, 2.4.2.8), encoded by ERDMAN_2843. KEGG R00190.
- hypoxanthine + 5-phosphoribosyl diphosphate <=> diphosphate(3-) + IMP(2-) in the intracellular. IMP:diphosphate phospho-D-ribosyltransferase (EC 2.4.2.8), encoded by ERDMAN_3968. KEGG R01132.
- H2O + ITP(3-) <=> H(+) + diphosphate(3-) + IMP(2-) in the intracellular. Inosine 5'-triphosphate pyrophosphohydrolase (EC 3.6.1.-, 3.6.1.19, 3.6.1.8), encoded by ERDMAN_1137 or ERDMAN_1501. KEGG R00720.
- IMP(2-) + H2O <=> 5-formamido-1-(5-phospho-D-ribosyl)imidazole-4-carboxamide(2-) in the intracellular. IMP 1,2-hydrolase (decyclizing) (EC 2.1.2.3, 3.5.4.10), encoded by ERDMAN_1059. KEGG R01127.
- 10-formyltetrahydrofolate(2-) + 5-amino-1-(5-phospho-D-ribosyl)imidazole-4-carboxamide(2-) <=> 5-formamido-1-(5-phospho-D-ribosyl)imidazole-4-carboxamide(2-) + (6S)-5,6,7,8-tetrahydrofolate in the intracellular. 10-Formyltetrahydrofolate:5'-phosphoribosyl-5-amino-4-imidazolecarboxamide formyltransferase (EC 2.1.2.3), encoded by ERDMAN_1059 or ERDMAN_0429 or ERDMAN_1058. KEGG R04560.
- ATP + 5-amino-1-(5-phospho-D-ribosyl)imidazole-4-carboxamide(2-) + formate <=> 5-formamido-1-(5-phospho-D-ribosyl)imidazole-4-carboxamide(2-) + ADP + phosphate in the intracellular. 5-formaminoimidazole-4-carboxamide-1-beta-D-ribofuranosyl 5'-monophosphate synthetase (EC 6.3.4.-), encoded by ERDMAN_1059. KEGG R06975.
- H(+) + N(2)-formyl-N(1)-(5-phospho-D-ribosyl)glycinamide(2-) + (6S)-5,6,7,8-tetrahydrofolate <=> 10-formyltetrahydrofolate(2-) + N(1)-(5-phospho-D-ribosyl)glycinamide(1-) in the intracellular. 10-Formyltetrahydrofolate:5'-phosphoribosylglycinamide formyltransferase (EC 2.1.2.2), encoded by ERDMAN_0429 or ERDMAN_1058 or ERDMAN_1059. KEGG R04325.
- H(+) + N(1)-(5-phospho-D-ribosyl)glycinamide(1-) + ADP + phosphate <=> glycine + ATP + 5-phosphonato-D-ribosylaminium(1-) in the intracellular. 5-Phospho-D-ribosylamine:glycine ligase (ADP-forming) (EC 6.3.4.13), encoded by ERDMAN_0854. KEGG R04144.
- hypoxanthine + D-ribose 5-phosphate <=> IMP(2-) + H2O in the intracellular. 5'-Inosinate phosphoribohydrolase (EC 3.2.2.12), encoded by ERDMAN_3968. KEGG R01128.
- 9H-xanthine + 5-phosphoribosyl diphosphate <=> diphosphate(3-) + 5'-xanthylate(2-) in the intracellular. XMP:pyrophosphate phosphoribosyltransferase (EC 2.4.2.22, 2.4.2.8), encoded by ERDMAN_3968. KEGG R02142.
- guanine + 5-phosphoribosyl diphosphate <=> diphosphate(3-) + GMP(3-) in the intracellular. GMP:diphosphate 5-phospho-alpha-D-ribosyltransferase (EC 2.4.2.22, 2.4.2.7, 2.4.2.8), encoded by ERDMAN_3968 or ERDMAN_2843. KEGG R01229.
- H2O + GTP <=> H(+) + diphosphate(3-) + GMP(3-) in the intracellular. GTP diphosphohydrolase (diphosphate-forming) (EC 3.5.4.25, 3.6.1.19, 3.6.1.55, 3.6.1.8, 3.6.1.9), encoded by ERDMAN_1137 or ERDMAN_1501. KEGG R00426.
- H(+) + ATP + sulfate <=> diphosphate(3-) + adenosine 5'-phosphosulfate in the intracellular. ATP:sulfate adenylyltransferase (EC 2.7.7.4), encoded by ERDMAN_1435 or ERDMAN_1436. KEGG R00529.
- H(+) + 3'-phosphoadenosine-5'-phosphosulfate + ADP <=> adenosine 5'-phosphosulfate + ATP in the intracellular. ATP:adenylylsulfate 3'-phosphotransferase (EC 2.7.1.25), encoded by ERDMAN_1436 or ERDMAN_2348. KEGG R00509.
- H(+) + diphosphate(3-) + 5'-xanthylate(2-) <=> XTP(3-) + H2O in the intracellular. XTP pyrophosphohydrolase (EC 3.6.1.-, 3.6.1.19), encoded by ERDMAN_1137 or ERDMAN_1501. KEGG R02720.
- dITP + H2O <=> H(+) + diphosphate(3-) + dIMP in the intracellular. 2'-Deoxyinosine-5'-triphosphate pyrophosphohydrolase (EC 3.6.1.-, 3.6.1.19), encoded by ERDMAN_1137 or ERDMAN_1501. KEGG R03531.
- 5-phosphoribosyl diphosphate + 5-amino-4-imidazolecarboxyamide <=> diphosphate(3-) + 5-amino-1-(5-phospho-D-ribosyl)imidazole-4-carboxamide(2-) in the intracellular. 1-(5'-Phosphoribosyl)-5-amino-4-imidazolecarboxamide:pyrophosphate phosphoribosyltransferase (EC 2.4.2.7), encoded by ERDMAN_2843. KEGG R04378.
- (2S)-2-[5-amino-1-(5-O-phosphonato-beta-D-ribosyl)imidazole-4-carboxamido]succinate <=> 5-amino-1-(5-phospho-D-ribosyl)imidazole-4-carboxamide(2-) + fumarate(2-) in the intracellular. 1-(5'-Phosphoribosyl)-5-amino-4-(N-succinocarboxamide)-imidazole AMP-lyase (EC 4.3.2.2), encoded by ERDMAN_0859. KEGG R04559.
- H(+) + GTP + ADP <=> ATP + GDP(2-) in the intracellular. ATP:GDP phosphotransferase (EC 2.7.4.6, 2.7.4.8), encoded by ERDMAN_2691 or ERDMAN_1778. KEGG R00330.
- H(+) + AMP + 5-phosphoribosyl diphosphate <=> ATP + D-ribose 5-phosphate in the intracellular. ATP:D-ribose-5-phosphate diphosphotransferase (EC 2.7.6.1), encoded by ERDMAN_1131. KEGG R01049.
- alpha-D-ribose 1-phosphate(2-) <=> D-ribose 5-phosphate in the intracellular. D-Ribose 1,5-phosphomutase (EC 5.4.2.2, 5.4.2.7), encoded by ERDMAN_3359. KEGG R01057.
- H2O + ADP-D-ribose <=> 2 H(+) + AMP + D-ribose 5-phosphate in the intracellular. ADP-ribose ribophosphohydrolase (EC 3.6.1.-, 3.6.1.13, 3.6.1.21, 3.6.1.53), encoded by ERDMAN_1867. KEGG R01054.
- H(+) + (2S)-2-[5-amino-1-(5-O-phosphonato-beta-D-ribosyl)imidazole-4-carboxamido]succinate + ADP + phosphate <=> ATP + L-aspartate(1-) + 5-amino-1-(5-phosphonato-D-ribosyl)imidazole-4-carboxylate in the intracellular. 1-(5-Phosphoribosyl)-5-amino-4-carboxyimidazole:L-aspartate ligase (ADP-forming) (EC 6.3.2.6), encoded by ERDMAN_0862. KEGG R04591.
- 5-amino-1-(5-phosphonato-D-ribosyl)imidazole-4-carboxylate <=> 5-carboxylatoamino-1-(5-O-phosphonato-D-ribosyl)imidazole(3-) in the intracellular. 5-carboxyamino-1-(5-phospho-D-ribosyl)imidazole carboxymutase (EC 5.4.99.18), encoded by ERDMAN_3591. KEGG R07405.
- ATP + ADP <=> ATP + ADP in the intracellular. ATP:ADP phosphatransferase (EC 2.4.2.12, 2.7.4.6, 3.6.4.10), encoded by ERDMAN_2691 or ERDMAN_1778. KEGG R00124.
- AMP + ATP <=> 2 ADP in the intracellular. ATP:AMP phosphotransferase (EC 2.7.4.3), encoded by ERDMAN_0806. KEGG R00127.
- H(+) + AMP + ADP <=> adenosine + ATP in the intracellular. ATP:adenosine 5'-phosphotransferase (EC 2.7.1.20, 2.7.1.74), encoded by ERDMAN_2420. KEGG R00185.
- adenosine + phosphate <=> adenine + alpha-D-ribose 1-phosphate(2-) in the intracellular. Adenosine:phosphate alpha-D-ribosyltransferase (EC 2.4.2.1, 2.4.2.28), encoded by ERDMAN_3623. KEGG R01561.
- adenine + 2-deoxy-alpha-D-ribose 1-phosphate(2-) <=> 2'-deoxyadenosine + phosphate in the intracellular. Deoxyadenosine:orthophosphate ribosyltransferase (EC 2.4.2.1, 2.4.2.4), encoded by ERDMAN_3623. KEGG R02557.
- H2O + adenosine <=> adenine + beta-D-ribose in the intracellular. Adenosine ribohydrolase (EC 3.2.2.1, 3.2.2.7, 3.2.2.8), encoded by ERDMAN_3623. KEGG R01245.
- 9H-xanthine + alpha-D-ribose 1-phosphate(2-) <=> xanthosine + phosphate in the intracellular. Xanthosine:orthophosphate ribosyltransferase (EC 2.4.2.-, 2.4.2.1), encoded by ERDMAN_3623. KEGG R02297.
- guanine + alpha-D-ribose 1-phosphate(2-) <=> guanosine + phosphate in the intracellular. guanosine:phosphate alpha-D-ribosyltransferase (EC 2.4.2.1, 2.4.2.15), encoded by ERDMAN_3623. KEGG R02147.
- adenosine + phosphate <=> AMP + H2O in the intracellular. Adenosine 5'-monophosphate phosphohydrolase (EC 3.1.3.1, 3.1.3.2, 3.1.3.31, 3.1.3.5, 3.1.3.6, 3.6.1.11, 3.6.1.5, 3.6.1.9), encoded by ERDMAN_2420. KEGG R00183.
- H(+) + ATP + IDP <=> ITP(3-) + ADP in the intracellular. ATP:IDP phosphotransferase (EC 2.7.4.6), encoded by ERDMAN_2691. KEGG R00722.
- 2 H(+) + guanosine 3',5'-bis(diphosphate) + phosphate <=> H(+) + guanosine 3'-diphosphate 5'-triphosphate + H2O in the intracellular. guanosine 3'-diphosphate 5'-triphosphate 5'-phosphohydrolase (EC 3.6.1.11, 3.6.1.40), encoded by ERDMAN_0543 or ERDMAN_1142. KEGG R03409.
- H(+) + AMP + guanosine 3'-diphosphate 5'-triphosphate <=> ATP + GTP in the intracellular. ATP:GTP 3'-diphosphotransferase (EC 2.7.6.5), encoded by ERDMAN_2842. KEGG R00429.
- dIDP + ATP <=> dITP + ADP in the intracellular. ATP:dIDP phosphotransferase (EC 2.7.4.6), encoded by ERDMAN_2691. KEGG R03530.